Purine catabolism in Lactobacillus curvatus CRL 705
Subsystem of AGORA 1.03 Lactobacillus curvatus CRL 705, a genome-scale metabolic model of Lactobacillus curvatus CRL 705. It holds 5 reactions and 10 genes.

- 5-amino-1-(5-phospho-D-ribosyl)imidazole-4-carboxylate + H+ → 5-amino-1-(5-phospho-D-ribosyl)imidazole + CO2 in the cytosol. 5aizc decarboxylase, encoded by ((g.23895.CDS.240 or g.23895.CDS.478) and g.23895.CDS.379) or (g.23895.CDS.478 or g.23895.CDS.240) or g.23895.CDS.379.
- Adenosine + H2O → Adenine + D-ribose in the cytosol. adenosine hydrolase (EC 3.2.2.1, 3.2.2.7, 3.2.2.8), encoded by g.23895.CDS.1123 or g.23895.CDS.287 or g.23895.CDS.144.
- Guanine + H2O + H+ → Ammonium + Xanthine in the cytosol. Guanine Deaminase (EC 3.5.4.3), encoded by g.23895.CDS.89 or g.23895.CDS.875.
- 5-Phospho-alpha-D-ribose 1-diphosphate + Xanthine → Diphosphate + Xanthosine 5-phosphate in the cytosol. xanthine phosphoribosyltransferase (EC 2.4.2.22, 2.4.2.8), encoded by g.23895.CDS.1474 or g.23895.CDS.373.
- H2O + IMP → Inosine + phosphate in the cytosol. 5-Nucleotidase (IMP) (EC 3.1.3.5, 3.1.3.99), no gene assigned.